Butirosin and neomycin biosynthesis in Arthrobacter chlorophenolicus (strain A6 / ATCC 700700 / DSM 12829 / JCM 12360)
Subsystem of Path2Models BMID000000141530, a genome-scale metabolic model of Arthrobacter chlorophenolicus (strain A6 / ATCC 700700 / DSM 12829 / JCM 12360). It holds 3 reactions and 8 genes.
The model assigns no subsystems; reactions are grouped by the KEGG pathway of their KEGG reaction, so a group may be only a fragment of its pathway. Arrows are two-way because the pipeline did not curate directions.

- H(+) + beta-D-glucose 6-phosphate(2-) + ADP ⇌ ATP + D-glucopyranose in the intracellular. ATP:D-glucose 6-phosphotransferase (EC 2.7.1.1, 2.7.1.2), encoded by Achl_1549 or Achl_3392.
- 2 H(+) + flavin mononucleotide + NADPH ⇌ FMNH2 + NADP(+) in the intracellular. FMNH2:NADP+ oxidoreductase (EC 1.5.1.-, 1.5.1.29, 1.5.1.38, 1.5.1.39), encoded by Achl_3885 or MetaCyc_GH1A_3467_MONOMER or MetaCyc_GH1A_3875_MONOMER or MetaCyc_GH1A_3950_MONOMER.
- 2 H(+) + NADH(2-) + flavin mononucleotide ⇌ FMNH2 + NAD(+) in the intracellular. FMNH2:NAD+ oxidoreductase (EC 1.5.1.-, 1.5.1.29, 1.5.1.39, 1.5.1.41, 1.5.1.42), encoded by Achl_3885 or MetaCyc_GH1A_1007_MONOMER or MetaCyc_GH1A_2375_MONOMER.